pyridoxal 5'-phosphate salvage I in Phenylobacterium zucineum
Subsystem of Phenylobacterium-zucineum (paromita98/RECONSTRUCTION-OF-GENOME-SCALE-METABOLIC-MODEL), a genome-scale metabolic model of Phenylobacterium zucineum. It holds 9 reactions and 2 genes.

1. Pyridoxine:NADP+ 4-oxidoreductase (rxn01249_c0), EC 1.1.1.65
   NADP + Pyridoxol <-> H+ + NADPH + Pyridoxal  (cytosol)

2. ATP:pyridoxal 5'-phosphotransferase (rxn00124_c0), EC 2.7.1.35
   ATP + Pyridoxal -> H+ + ADP + Pyridoxal phosphate  (cytosol)

3. pyridoxine 5'-phosphate oxidase (anaerboic (rxn09071_c0), EC 1.4.3.5
   NAD + Pyridoxine phosphate <-> H+ + NADH + Pyridoxal phosphate  (cytosol)
   Genes: NC_011144_1_3140603_3139947

4. Pyridoxamine:oxygen oxidoreductase (deaminating) (rxn01251_c0), EC 1.4.3.5
   H2O + O2 + PM -> H2O2 + NH3 + Pyridoxal  (cytosol)
   Genes: NC_011144_1_3140603_3139947

5. Pyridoxine:oxygen oxidoreductase (deaminating) (rxn01252_c0), EC 1.4.3.5
   O2 + Pyridoxol -> H2O2 + Pyridoxal  (cytosol)
   Genes: NC_011144_1_1264871_1266499 or NC_011144_1_3140603_3139947

6. ATP:pyridoxine 5'-phosphotransferase (rxn01396_c0), EC 2.7.1.35
   ATP + Pyridoxol -> H+ + ADP + Pyridoxine phosphate  (cytosol)

7. Pyridoxine 5-phosphate:oxygen oxidoreductase (deaminating) (rxn00209_c0), EC 1.4.3.5
   O2 + Pyridoxine phosphate -> H2O2 + Pyridoxal phosphate  (cytosol)
   Genes: NC_011144_1_3140603_3139947

8. ATP:pyridoxal 5'-phosphotransferase (rxn01807_c0), EC 2.7.1.35
   ATP + PM -> H+ + ADP + Pyridoxamine phosphate  (cytosol)

9. Pyridoxamine-5'-phosphate:oxygen oxidoreductase (deaminating) (rxn00208_c0), EC 1.4.3.5
   H2O + O2 + Pyridoxamine phosphate -> H2O2 + NH3 + Pyridoxal phosphate  (cytosol)
   Genes: NC_011144_1_3140603_3139947